Lactobacillus sp. UBA5815 (Tjmoutinho/Lactobacillus): Pentose phosphate pathway
Organism: Lactobacillus sp. UBA5815
10 reactions and 11 genes.
The model file names no subsystems; reactions are grouped by the subsystem or pathway that their identifiers have in BiGG, VMH, KEGG or MetaCyc, so a group may be only a fragment of its pathway.

reaction | equation | compartment | EC | gene rule | PMID
rxn00772_c: ATP:D-ribose 5-phosphotransferase | ATP + D-Ribose <-> ADP + H+ + ribose-5-phosphate | cytosol | 2.7.1.15 | 1946731_._3_._peg_._628 | -
rxn00770_c: ATP:D-ribose-5-phosphate diphosphotransferase | ATP + ribose-5-phosphate <-> AMP + H+ + PRPP | cytosol | 2.7.6.1 | 1946731_._3_._peg_._821 | -
rxn01200_c: Sedoheptulose-7-phosphate:D-glyceraldehyde-3-phosphate glycolaldehyde transferase | Glyceraldehyde3-phosphate + Sedoheptulose7-phosphate <-> ribose-5-phosphate + D-Xylulose5-phosphate | cytosol | 2.2.1.1 | 1946731_._3_._peg_._622 or 1946731_._3_._peg_._621 | -
rxn01116_c: D-Ribulose-5-phosphate 3-epimerase | D-Ribulose5-phosphate <-> D-Xylulose5-phosphate | cytosol | 5.1.3.1 | 1946731_._3_._peg_._738 | -
rxn01187_c: D-Xylulose 5-phosphate D-glyceraldehyde-3-phosphate-lyase (adding phosphate; acetyl-phosphate-forming) | Phosphate + D-Xylulose5-phosphate -> H2O + Glyceraldehyde3-phosphate + Acetylphosphate | cytosol | 4.1.2.22, 4.1.2.9 | 1946731_._3_._peg_._382 | -
rxn01123_c: ATP:2-dehydro-3-deoxy-D-gluconate 6-phosphotransferase | ATP + 2-keto-3-deoxygluconate <-> ADP + H+ + 2-Keto-3-deoxy-6-phosphogluconate | cytosol | 2.7.1.178, 2.7.1.45 | 1946731_._3_._peg_._1049 or 1946731_._3_._peg_._892 | -
rxn08647_c: ATP:(R)-glycerate 2-phosphotransferase | ATP + Glycerate <-> ADP + H+ + 2-Phospho-D-glycerate | cytosol | 2.7.1.-, 2.7.1.165, 2.7.1.31 | 1946731_._3_._peg_._255 | -
rxn01987_c: Deoxyribokinase | ADP + H+ + deoxyribose-5-phosphate <-> ATP + Thyminose | cytosol | 2.7.1.15 | 1946731_._3_._peg_._628 | -
rxn01975_c: beta-D-Glucose-6-phosphate:NADP+ 1-oxoreductase | NADP + beta-D-Glucose 6-phosphate <-> NADPH + H+ + 6-phospho-D-glucono-1-5-lactone | cytosol | 1.1.1.49 | 1946731_._3_._peg_._795 | -
rxn01476_c: 6-Phospho-D-glucono-1,5-lactone lactonohydrolase | H2O + 6-phospho-D-glucono-1-5-lactone -> H+ + 6-Phospho-D-gluconate | cytosol | 3.1.1.31 | 1946731_._3_._peg_._996 | -

Genes: 1946731_._3_._peg_._628, 1946731_._3_._peg_._1049, 1946731_._3_._peg_._892, 1946731_._3_._peg_._738, 1946731_._3_._peg_._255, 1946731_._3_._peg_._996, 1946731_._3_._peg_._821, 1946731_._3_._peg_._382, 1946731_._3_._peg_._622, 1946731_._3_._peg_._621, 1946731_._3_._peg_._795